One subsystem of iECIAI39_1322 (pascalaldo/bigg_models_data), a genome-scale metabolic model of an organism or community that the file does not name: 8 reactions and 10 genes.

1. Isocitrate lyase, EC 4.1.3.1
   Isocitrate → Succinate + Glyoxylate  (cytosol)
   Genes: ECIAI39_4401

2. malate synthase, EC 2.3.3.9
   Glyoxylate + Acetyl-CoA + H2O → H+ + CoA + L-Malate  (cytosol)
   Genes: ECIAI39_4400 or ECIAI39_3463

3. malic enzyme (NAD), EC 1.1.1.38, 1.1.1.39
   NAD+ + L-Malate → CO2 + NADH + Pyruvate  (cytosol)
   Genes: ECIAI39_1743

4. malic enzyme (NADP), EC 1.1.1.40
   NADP+ + L-Malate → CO2 + NADPH + Pyruvate  (cytosol)
   Genes: ECIAI39_2600

5. inorganic diphosphatase, EC 3.6.1.1
   Diphosphate + H2O → 2 Phosphate + H+  (cytosol)
   Genes: ECIAI39_2933 or ECIAI39_4696 or ECIAI39_2643

6. inorganic triphosphatase, EC 3.6.1.25
   H2O + Inorganic triphosphate → Phosphate + H+ + Diphosphate  (cytosol)
   Genes: ECIAI39_2643 or ECIAI39_2933

7. phosphoenolpyruvate carboxylase, EC 4.1.1.31
   Phosphoenolpyruvate + CO2 + H2O → Phosphate + H+ + Oxaloacetate  (cytosol)
   Genes: ECIAI39_3033

8. phosphoenolpyruvate carboxykinase, EC 4.1.1.49
   ATP + Oxaloacetate → Phosphoenolpyruvate + CO2 + ADP  (cytosol)
   Genes: ECIAI39_3881

Genes: ECIAI39_4401, ECIAI39_4400, ECIAI39_3463, ECIAI39_1743, ECIAI39_2600, ECIAI39_2933, ECIAI39_4696, ECIAI39_2643, ECIAI39_3033, ECIAI39_3881

Subsystem: Anaplerotic Reactions